Reactions with no subsystem in an organism that the file does not name (part 1 of 3)
Subsystem of Published model SpoMBEL1693, a genome-scale metabolic model of an organism that the file does not name. It holds 1272 reactions.

1. MATP
   ATP => ADP + Phosphate  (cytosol)

2. RXN00003
   8 H + 6 ferrR + selt => 3 H2O + 6 ferrO + seld  (cytosol)

3. RXN00007
   LAC + NAD <=> H + NADH + PYR  (mitochondrion)

4. RXN00244
   H + PYR + a_2obut => CO2 + a_2ahbut  (mitochondrion)

5. RXN01036
   H + NADPH + a_2ahbut => NADP + a_23dhmp  (mitochondrion)

6. RXN00575
   a_23dhmp => H2O + a_3mop  (mitochondrion)

7. RXN01001
   AKG + ILE <=> GLU + a_3mop  (mitochondrion)

8. RXN00243
   ACCoA + GLU => CoA + H + N-Acetyl-L-glutamate  (mitochondrion)

9. RXN00242
   ATP + N-Acetyl-L-glutamate => ADP + N-Acetyl-L-glutamyl 5-phosphate  (mitochondrion)

10. RXN00312
   H + NADPH + N-Acetyl-L-glutamyl 5-phosphate => NADP + Phosphate + N-Acetyl-L-glutamate 5-semialdehyde  (mitochondrion)

11. RXN00256
   GLU + N-Acetyl-L-glutamate 5-semialdehyde => AKG + N2-Acetyl-L-ornithine  (mitochondrion)

12. RXN00010
   ICIT + NADP <=> AKG + CO2 + NADPH  (mitochondrion)

13. RXN00035
   AKG + a_4abut => GLU + Succinic semialdehyde  (mitochondrion)

14. RXN00333
   AKG + ALA <=> GLU + PYR  (mitochondrion)

15. RXN00423
   AKG + ASP <=> GLU + OAA  (mitochondrion)

16. RXN00862
   ATP + GLU + TRNA (Glu) => AMP + PPi + L-Glutamyl-tRNA(Glu)  (mitochondrion)

17. RXN01045
   AKG + LEU <=> GLU + a_4mop  (mitochondrion)

18. RXN01266
   GLU + N2-Acetyl-L-ornithine => ORN + N-Acetyl-L-glutamate  (mitochondrion)

19. RXN01246
   ORN + Carbamoyl phosphate => H + Phosphate + citr  (mitochondrion)

20. RXN01558
   ATP + GLU + THF <=> ADP + H + Phosphate + THFglu  (mitochondrion)

21. RXN01629
   GLU + a_34hpp => AKG + TYR  (mitochondrion)

22. RXN00323
   AKG + H + Lipoamide C8H15NOS2 <=> CO2 + S Succinyldihydrolipoamide C12H20NO4S2  (mitochondrion)

23. RXN00324
   CoA + S Succinyldihydrolipoamide C12H20NO4S2 => Dihydrolipoamide C8H17NOS2 + sucCoA  (mitochondrion)

24. RXN00817
   NAD + Dihydrolipoamide C8H17NOS2 <=> H + NADH + Lipoamide C8H15NOS2  (mitochondrion)

25. RXN00815
   GLY + H + Lipoamide C8H15NOS2 <=> CO2 + S aminomethyldihydrolipoamide C9H21N2OS2  (mitochondrion)

26. RXN00816
   THF + S aminomethyldihydrolipoamide C9H21N2OS2 => NH4 + Dihydrolipoamide C8H17NOS2 + mlTHF  (mitochondrion)

27. RXN01294
   NAD + Dihydrolipoamide C8H17NOS2 => H + NADH + Lipoamide C8H15NOS2  (mitochondrion)

28. RXN00115
   H2O + a_3mob + mlTHF => THF + a_2dhp  (mitochondrion)

29. RXN00776
   ATP + FORM + THF => ADP + Phosphate + a_10fTHF  (mitochondrion)

30. RXN00759
   a_10fTHF + L-Methionyl-tRNA (Met) => H + THF + N-Formylmethionyl-tRNA  (mitochondrion)

31. RXN00819
   ALPRO + THF => DHLPRO + NH4 + mlTHF  (mitochondrion)

32. RXN00820
   DHLPRO + NAD <=> H + LPRO + NADH  (mitochondrion)

33. RXN00818
   GLY + H + LPRO <=> ALPRO + CO2  (mitochondrion)

34. RXN00827
   SER + THF <=> GLY + H2O + mlTHF  (mitochondrion)

35. RXN00330
   GLY + H + sucCoA => CO2 + CoA + a_5aop  (mitochondrion)

36. RXN00868
   GLY + NAD + THF => CO2 + NADH + NH4 + mlTHF  (mitochondrion)

37. RXN01162
   NADP + mlTHF <=> NADPH + meTHF  (mitochondrion)

38. RXN01158
   H2O + meTHF <=> H + a_10fTHF  (mitochondrion)

39. RXN01556
   H2O + meTHF => H + a_5fTHF  (mitochondrion)

40. RXN00773
   ATP + a_5fTHF => ADP + Phosphate + meTHF  (mitochondrion)

41. RXN01164
   2 H + NADPH + mlTHF => NADP + a_5mTHF  (mitochondrion)

42. RXN01546
   ATP + CoA + SUCC <=> ADP + Phosphate + sucCoA  (mitochondrion)

43. RXN00644
   AKG + L erythro 4 Hydroxyglutamate C5H8NO5 => GLU + a_4H2Oglt  (mitochondrion)

44. RXN01668
   AKG + VAL <=> GLU + a_3mob  (mitochondrion)

45. RXN01033
   ACCoA + H2O + a_3mob => CoA + H + a_3c3hmp  (mitochondrion)

46. RXN00848
   AKG + H + NADPH + NH4 => GLU + H2O + NADP  (mitochondrion)

47. RXN00855
   AKG + GLN + H + NADH => 2 GLU + NAD  (mitochondrion)

48. RXN00922
   ACCoA + AKG + H2O => CoA + H + 2 Hydroxybutane 1 2 4 tricarboxylate C7H7O7  (mitochondrion)

49. RXN01079
   2 Hydroxybutane 1 2 4 tricarboxylate C7H7O7 <=> H2O + But 1 ene 1 2 4 tricarboxylate C7H5O6  (mitochondrion)

50. RXN00945
   H2O + But 1 ene 1 2 4 tricarboxylate C7H5O6 <=> Homoisocitrate C7H7O7  (mitochondrion)

51. RXN00943
   NAD + Homoisocitrate C7H7O7 <=> H + NADH + Oxaloglutarate C7H5O7  (mitochondrion)

52. RXN01269
   H + Oxaloglutarate C7H5O7 <=> CO2 + a_2oxoADP  (mitochondrion)

53. RXN01632
   ATP + TYR + TRNA(Tyr) => AMP + PPi + L-Tyrosyl-tRNA(Tyr)  (mitochondrion)

54. RXN00024
   ACCoA + ADP + OAA + Phosphate => ATP + CIT + CoA  (mitochondrion)

55. RXN00255
   CIT <=> ICIT  (mitochondrion)

56. RXN00523
   ACCoA + H2O + OAA => CIT + CoA + H  (mitochondrion)

57. RXN01081
   H2O + OAA + ppCoA => CoA + H + a_2mcit  (mitochondrion)

58. RXN01085
   MAL + NAD <=> H + NADH + OAA  (mitochondrion)

59. RXN00248
   H + 2 PYR => CO2 + alac_S  (mitochondrion)

60. RXN01035
   H + NADPH + alac_S => NADP + a_23dhmb  (mitochondrion)

61. RXN00574
   a_23dhmb => H2O + a_3mob  (mitochondrion)

62. RXN01295
   CoA + NAD + PYR => ACCoA + CO2 + NADH  (mitochondrion)

63. RXN00232
   2 ACCoA => AACoA + CoA  (mitochondrion)

64. RXN00237
   ACCoA + ATP + HCO3 <=> ADP + H + MALCoA + Phosphate  (mitochondrion)

65. RXN01083
   ACP + MALCoA <=> CoA + MALACP  (mitochondrion)

66. RXN00711
   ACACP + 9 H + 3 MALACP + 6 NADPH => 3 ACP + C080ACP + 3 CO2 + 3 H2O + 6 NADP  (mitochondrion)

67. RXN00251
   ACCoA + ACP <=> ACACP + CoA  (mitochondrion)

68. RXN00714
   C080ACP + 3 H + MALACP + 2 NADPH => ACP + C100ACP + CO2 + H2O + 2 NADP  (mitochondrion)

69. RXN00717
   C100ACP + 3 H + MALACP + 2 NADPH => ACP + C120ACP + CO2 + H2O + 2 NADP  (mitochondrion)

70. RXN00720
   C120ACP + 3 H + MALACP + 2 NADPH => ACP + C140ACP + CO2 + H2O + 2 NADP  (mitochondrion)

71. RXN00726
   C140ACP + 3 H + MALACP + 2 NADPH => ACP + C160ACP + CO2 + H2O + 2 NADP  (mitochondrion)

72. RXN00732
   C160ACP + 3 H + MALACP + 2 NADPH => ACP + C180ACP + CO2 + H2O + 2 NADP  (mitochondrion)

73. RXN00735
   C160ACP + 4 H + MALACP + 3 NADPH + O2 => ACP + C181ACP + CO2 + 3 H2O + 3 NADP  (mitochondrion)

74. RXN00736
   C160ACP + 5 H + MALACP + 4 NADPH + 2 O2 => ACP + C182ACP + CO2 + 5 H2O + 4 NADP  (mitochondrion)

75. RXN00729
   C140ACP + 4 H + MALACP + 3 NADPH + O2 => ACP + C161ACP + CO2 + 3 H2O + 3 NADP  (mitochondrion)

76. RXN00723
   C120ACP + 4 H + MALACP + 3 NADPH + O2 => ACP + C141ACP + CO2 + 3 H2O + 3 NADP  (mitochondrion)

77. RXN00249
   ACCoA + H2O => AC + CoA + H  (mitochondrion)

78. RXN00268
   AC + ATP + CoA => ACCoA + AMP + PPi  (mitochondrion)

79. RXN01298
   ACCoA + Peptide C2H4NO2RC2H2NOR => CoA + H + Nalpha Acetylpeptide C6H7N2O4R2  (mitochondrion)

80. RXN00009
   ICIT + NADP <=> AKG + CO2 + NADPH  (cytosol)

81. RXN00074
   ACCoA + AKG + H2O => CoA + H + 2 Hydroxybutane 1 2 4 tricarboxylate C7H7O7  (cytosol)

82. RXN00225
   GLU + a_2oxoADP <=> AKG + L2aADP  (cytosol)

83. RXN00226
   AKG + a_4abut => GLU + Succinic semialdehyde  (cytosol)

84. RXN00332
   AKG + ALA <=> GLU + PYR  (cytosol)

85. RXN00422
   AKG + ASP <=> GLU + OAA  (cytosol)

86. RXN00580
   ATP + GLU + Dihydropteroate => ADP + DHF + H + Phosphate  (cytosol)

87. RXN00140
   DHF + NAD => FOL + H + NADH  (cytosol)

88. RXN00141
   FOL + 2 H + 2 NADH => 2 NAD + THF  (cytosol)

89. RXN00321
   a_10fTHF + 5-Amino-1-(5-Phospho-D-ribosyl)imidazole-4-carboxamide <=> THF + faicar  (cytosol)

90. RXN00775
   ATP + FORM + THF => ADP + Phosphate + a_10fTHF  (cytosol)

91. RXN00810
   a_10fTHF + N1-(5-Phospho-D-ribosyl)glycinamide => H + THF + fgar  (cytosol)

92. RXN00826
   SER + THF <=> GLY + H2O + mlTHF  (cytosol)

93. RXN00878
   <=> GLY + H  (cytosol)

94. RXN00879
   ATP + GLY + TRNA(Gly) => AMP + PPi + Glycyl-tRNA(Gly)  (cytosol)

95. RXN00902
   ATP + GLY + Gamma-L-Glutamyl-L-cysteine => ADP + H + Phosphate + Reduced glutathione  (cytosol)

96. RXN00659
   NAD + Formaldehyde + Reduced glutathione <=> H + NADH + S-Formylglutathione  (cytosol)

97. RXN01513
   H2O + S-Formylglutathione <=> FORM + H + Reduced glutathione  (cytosol)

98. RXN00874
   Reduced glutathione + Methylglyoxal => lgt_S  (cytosol)

99. RXN00872
   H2O + lgt_S => H + dLAC + Reduced glutathione  (cytosol)

100. RXN00059
   dLAC + 2 Ferricytochrome c C42H52FeN8O6S2 => PYR + 2 Ferrocytochrome c C42H53FeN8O6S2  (cytosol)

101. TRANS14
   H + PYR => ACAL + CO2  (cytosol)

102. RXN00051
   ACAL + H2O + NAD => AC + 2 H + NADH  (cytosol)

103. RXN00267
   AC + ATP + CoA => ACCoA + AMP + PPi  (cytosol)

104. RXN00042
   ACCoA + H2O => AC + CoA + H  (cytosol)

105. RXN00270
   <=> AC + H  (cytosol)

106. RXN00231
   2 ACCoA => AACoA + CoA  (cytosol)

107. RXN00960
   CoA + H + hmgCoA <=> AACoA + ACCoA + H2O  (cytosol)

108. RXN00236
   ACCoA + ATP + HCO3 <=> ADP + H + MALCoA + Phosphate  (cytosol)

109. RXN00709
   ACCoA + 8 H + 3 MALCoA + 6 NADPH => C080 + 3 CO2 + 4 CoA + 2 H2O + 6 NADP  (cytosol)

110. RXN00712
   C080 + 3 H + MALCoA + 2 NADPH => C100 + CO2 + CoA + H2O + 2 NADP  (cytosol)

111. RXN00715
   C100 + 3 H + MALCoA + 2 NADPH => C120 + CO2 + CoA + H2O + 2 NADP  (cytosol)

112. RXN00664
   C120ACP + H2O <=> ACP + C120 + H  (cytosol)

113. RXN00250
   ACCoA + ACP <=> ACACP + CoA  (cytosol)

114. RXN00667
   C140ACP + H2O <=> ACP + C140 + H  (cytosol)

115. RXN00671
   C141ACP + H2O <=> ACP + C141 + H  (cytosol)

116. RXN00675
   C160ACP + H2O <=> ACP + C160 + H  (cytosol)

117. RXN00680
   C161ACP + H2O <=> ACP + C161 + H  (cytosol)

118. RXN00684
   C180ACP + H2O <=> ACP + C180 + H  (cytosol)

119. RXN00687
   C181ACP + H2O <=> ACP + C181 + H  (cytosol)

120. RXN00690
   C182ACP + H2O <=> ACP + C182 + H  (cytosol)

121. RXN01082
   ACP + MALCoA <=> CoA + MALACP  (cytosol)

122. RXN00708
   ATP + C182 + CoA <=> AMP + C182CoA + PPi  (cytosol)

123. RXN00707
   ATP + C181 + CoA <=> AMP + C181CoA + PPi  (cytosol)

124. RXN00311
   AGL3P + 0.006 C120CoA + 0.004 C140CoA + 0.114 C160CoA + 0.012 C161CoA + 0.054 C180CoA + 0.815 C181CoA => CoA + pa  (cytosol)

125. RXN00550
   H2O + pa => Phosphate + a_12dgr  (cytosol)

126. RXN00654
   CDPEA + a_12dgr <=> CMP + H + pe  (cytosol)

127. RXN01303
   SAM + 0.01 pe => H + SAH + 0.01 ptdmeeta  (cytosol)

128. RXN01111
   SAM + 0.01 ptdmeeta => H + SAH + 0.01 ptd2meeta  (cytosol)

129. RXN01354
   SAM + ptd2meeta => H + SAH + pc  (cytosol)

130. RXN01286
   a_12dgr + pc => TAG + a_1agpc  (cytosol)

131. RXN01551
   H2O + 0.01 TAG => 0.02 C100 + 0.06 C120 + 0.1 C140 + 0.27 C160 + 0.17 C161 + 0.05 C180 + 0.24 C181 + H + 0.01 a_12dgr  (cytosol)

132. RXN00718
   C120 + 3 H + MALCoA + 2 NADPH => C140 + CO2 + CoA + H2O + 2 NADP  (cytosol)

133. RXN00696
   ATP + C140 + CoA <=> AMP + C140CoA + PPi  (cytosol)

134. RXN00725
   C140CoA + 3 H + MALCoA + 2 NADPH => C160CoA + CO2 + CoA + H2O + 2 NADP  (cytosol)

135. RXN00702
   ATP + C160 + CoA <=> AMP + C160CoA + PPi  (cytosol)

136. RXN00731
   C160CoA + 3 H + MALCoA + 2 NADPH => C180CoA + CO2 + CoA + H2O + 2 NADP  (cytosol)

137. RXN00706
   ATP + C180 + CoA <=> AMP + C180CoA + PPi  (cytosol)

138. RXN00811
   0.006 C120CoA + 0.004 C140CoA + 0.114 C160CoA + 0.012 C161CoA + 0.054 C180CoA + 0.815 C181CoA + GL3P => AGL3P + CoA  (cytosol)

139. RXN00812
   0.006 C120CoA + 0.004 C140CoA + 0.114 C160CoA + 0.012 C161CoA + 0.054 C180CoA + 0.815 C181CoA + DHAP => CoA + a_1agly3p  (cytosol)

140. RXN00281
   H + NADPH + a_1agly3p => AGL3P + NADP  (cytosol)

141. RXN01059
   0.02 C100CoA + 0.06 C120CoA + 0.1 C140CoA + 0.27 C160CoA + 0.17 C161CoA + 0.05 C180CoA + 0.24 C181CoA + 0.01 a_1agpc => CoA + 0.01 pc  (cytosol)

142. RXN01348
   H2O + 0.005 pc => 0.02 C100 + 0.06 C120 + 0.1 C140 + 0.27 C160 + 0.17 C161 + 0.05 C180 + 0.24 C181 + H + 0.5 Sn-Glycero-3-phosphocholine  (cytosol)

143. RXN00721
   C120 + 4 H + MALCoA + 3 NADPH + O2 => C141 + CO2 + CoA + 3 H2O + 3 NADP  (cytosol)

144. RXN00700
   ATP + C141 + CoA <=> AMP + C141CoA + PPi  (cytosol)

145. RXN00724
   C140 + 3 H + MALCoA + 2 NADPH => C160 + CO2 + CoA + H2O + 2 NADP  (cytosol)

146. RXN00001
   C160 + H2O2 => C161 + 2 H2O  (cytosol)

147. RXN00704
   ATP + C161 + CoA <=> AMP + C161CoA + PPi  (cytosol)

148. RXN00730
   C160 + 3 H + MALCoA + 2 NADPH => C180 + CO2 + CoA + H2O + 2 NADP  (cytosol)

149. RXN00002
   C180 + H2O2 => C181 + 2 H2O  (cytosol)

150. RXN00733
   C160 + 4 H + MALCoA + 3 NADPH + O2 => C181 + CO2 + CoA + 3 H2O + 3 NADP  (cytosol)

151. RXN00727
   C140 + 4 H + MALCoA + 3 NADPH + O2 => C161 + CO2 + CoA + 3 H2O + 3 NADP  (cytosol)

152. RXN00885
   H2O + Sn-Glycero-3-phosphocholine => CHOL + GL3P + H  (cytosol)

153. RXN00487
   ATP + CHOL => ADP + CHOLp + H  (cytosol)

154. RXN00484
   CHOLp + CTP + H => CDPCHOL + PPi  (cytosol)

155. RXN00790
   GL3P + H2O => Phosphate + Glycerol  (cytosol)

156. RXN01350
   H2O + pc => CHOL + H + pa  (cytosol)

157. RXN00552
   CTP + H + pa <=> CDPdag + PPi  (cytosol)

158. RXN01340
   CDPdag + Myo-Inositol => CMP + H + ptd1ino  (cytosol)

159. RXN01130
   0.01 mipc124 + 0.01 ptd1ino => 0.01 a_12dgr + 0.01 mip2c124  (cytosol)

160. RXN01124
   H2O + 0.01 mip2c124 => H + cer124 + man2mi1pD  (cytosol)

161. RXN00478
   H + NADPH + O2 + cer124 => H2O + NADP + cer224  (cytosol)

162. RXN00482
   H + NADPH + O2 + cer224 => H2O + NADP + cer324  (cytosol)

163. RXN00480
   H + NADPH + O2 + cer124 => H2O + NADP + Ceramide 2 Phytosphingosinen C240 C42H85NO4  (cytosol)

164. RXN01131
   0.01 mipc126 + 0.01 ptd1ino => 0.01 a_12dgr + 0.01 mip2c126  (cytosol)

165. RXN01125
   H2O + 0.01 mip2c126 => H + cer126 + man2mi1pD  (cytosol)

166. RXN00479
   H + NADPH + O2 + cer126 => H2O + NADP + cer226  (cytosol)

167. RXN00483
   H + NADPH + O2 + cer226 => H2O + NADP + cer326  (cytosol)

168. RXN00481
   H + NADPH + O2 + cer126 => H2O + NADP + Ceramide 2 Phytosphingosinen C260 C44H89NO4  (cytosol)

169. RXN01132
   0.01 mipc224 + 0.01 ptd1ino => 0.01 a_12dgr + 0.01 mip2c224  (cytosol)

170. RXN01126
   H2O + 0.01 mip2c224 => H + cer224 + man2mi1pD  (cytosol)

171. RXN01133
   0.01 mipc226 + 0.01 ptd1ino => 0.01 a_12dgr + 0.01 mip2c226  (cytosol)

172. RXN01127
   H2O + 0.01 mip2c226 => H + cer226 + man2mi1pD  (cytosol)

173. RXN01134
   0.01 mipc324 + 0.01 ptd1ino => 0.01 a_12dgr + 0.01 mip2c324  (cytosol)

174. RXN01128
   H2O + 0.01 mip2c324 => H + cer324 + man2mi1pD  (cytosol)

175. RXN01135
   0.01 mipc326 + 0.01 ptd1ino => 0.01 a_12dgr + 0.01 mip2c326  (cytosol)

176. RXN01129
   H2O + 0.01 mip2c326 => H + cer326 + man2mi1pD  (cytosol)

177. RXN01337
   ATP + 0.01 ptd1ino => ADP + H + 0.01 ptd3ino  (cytosol)

178. RXN01332
   ATP + 0.01 ptd3ino => ADP + H + 0.01 ptd134bp  (cytosol)

179. RXN01333
   ATP + 0.01 ptd3ino => ADP + H + 0.01 ptd135bp  (cytosol)

180. RXN01331
   H2O + 0.01 ptd135bp => Phosphate + 0.01 ptd3ino  (cytosol)

181. RXN01338
   ATP + 0.01 ptd1ino => ADP + H + 0.01 ptd4ino  (cytosol)

182. RXN01336
   ATP + 0.01 ptd4ino => ADP + H + 0.01 ptd145bp  (cytosol)

183. RXN00124
   H2O + ptd345tp <=> Phosphate + ptd145bp  (cytosol)

184. RXN01334
   H2O + 0.01 ptd145bp => Phosphate + 0.01 ptd4ino  (cytosol)

185. RXN01335
   H2O + 0.01 ptd145bp => H + 0.01 a_12dgr + 1D myo Inositol 1 4 5 trisphosphate C6H9O15P3  (cytosol)

186. RXNPhoslip
   0.026 cl [mitochondrion] + 0.012 Fecosterol C28H46O [endoplasmic reticulum] + 0.026 pa [cytosol] + 0.514 pc [cytosol] + 0.324 pe [cytosol] + 0.235 pg [mitochondrion] + 0.039 ps [cytosol] + 0.229 ptd1ino [cytosol] => PHOSPHOLIPID [cell]

187. RXNBiomass
   17.37 ATP [cytosol] + 0.28 CARBOHYDRATE [cell] + 0.01 COF [cell] + 0.036 DNA [cell] + 0.07 PHOSPHOLIPID [cell] + 0.44 Protein [cell] + 0.07 RNA [cell] => 17.37 ADP [cytosol] + 17.37 Phosphate [cytosol]

188. RXN01411
   CDPdag + SER <=> CMP + H + ps  (cytosol)

189. RXN01275
   ATP + pa => ADP + dagpy  (cytosol)

190. RXN01060
   H2O + dagpy => H + Phosphate + pa  (cytosol)

191. RXN01509
   C160CoA + H + SER => CO2 + CoA + a_3dsphgn  (cytosol)

192. RXN00842
   C140CoA + Glycylpeptide C4H7N2O3R => CoA + N Tetradecanoylglycylpeptide C18H32N2O4R  (cytosol)

193. RXN00710
   ACCoA + 9 H + 3 MALCoA + 6 NADPH => C080CoA + 3 CO2 + 3 CoA + 3 H2O + 6 NADP  (cytosol)

194. RXN00713
   C080CoA + 3 H + MALCoA + 2 NADPH => C100CoA + CO2 + CoA + H2O + 2 NADP  (cytosol)

195. RXN00716
   C100CoA + 3 H + MALCoA + 2 NADPH => C120CoA + CO2 + CoA + H2O + 2 NADP  (cytosol)

196. RXN00719
   C120CoA + 3 H + MALCoA + 2 NADPH => C140CoA + CO2 + CoA + H2O + 2 NADP  (cytosol)

197. RXN00592
   ACCoA + Spermine C10H30N4 => CoA + H + N1 Acetylspermine C12H31N4O  (cytosol)

198. RXN01369
   H2O + N1 Acetylspermine C12H31N4O + O2 => H2O2 + N1-Acetylspermidine + 3 Aminopropanal C3H8NO  (cytosol)

199. RXN01368
   H2O + N1-Acetylspermidine + O2 => H2O2 + 3 Aminopropanal C3H8NO + N Acetylputrescine C6H15N2O  (cytosol)

200. RXN00360
   H2O + NAD + 3 Aminopropanal C3H8NO => 2 H + NADH + Beta-Alanine  (cytosol)

201. RXN01277
   ATP + Beta-Alanine + pantR => AMP + H + PPi + pntoR  (cytosol)

202. RXN00384
   H2O + O2 + N Acetylputrescine C6H15N2O => H2O2 + NH4 + N4 Acetylaminobutanal C6H11NO2  (cytosol)

203. RXN01171
   H2O + NAD + N4 Acetylaminobutanal C6H11NO2 => 2 H + NADH + a_4aabutn  (cytosol)

204. RXN00221
   H2O + a_4aabutn => AC + a_4abut  (cytosol)

205. RXN00230
   <=> H + a_4abut  (cytosol)

206. RXN00975
   ACCoA + hom <=> CoA + O Acetyl L homoserine C6H11NO4  (cytosol)

207. RXN00317
   O Acetyl L homoserine C6H11NO4 + Methanethiol CH4S => AC + H + MET  (cytosol)

208. RXN01093
   ATP + H2O + MET => PPi + Phosphate + SAM  (cytosol)

209. RXN01100
   <=> H + MET  (cytosol)

210. RXN01101
   ATP + MET + TRNA(Met) => AMP + PPi + L-Methionyl-tRNA (Met)  (cytosol)

211. RXNProt
   0.959 ALA [cytosol] + 0.296 ARG [cytosol] + 0.286 ASN [cytosol] + 0.286 ASP [cytosol] + 41.5 ATP [cytosol] + 0.034 CYS [cytosol] + 0.366 GLN [cytosol] + 0.366 GLU [cytosol] + 1.189 GLY [cytosol] + 0.251 HIS [cytosol] + 0.593 ILE [cytosol] + 0.76 LEU [cytosol] + 0.22 LYS [cytosol] + 0.148 MET [cytosol] + 0.477 PHE [cytosol] + 1.198 PRO [cytosol] + 0.648 SER [cytosol] + 0.768 THR [cytosol] + 0.004 TRP [cytosol] + 0.113 TYR [cytosol] + 0.801 VAL [cytosol] => 41.5 ADP [cytosol] + Protein [cell] + 41.5 Phosphate [cytosol]

212. RXN00318
   H2S + O Acetyl L homoserine C6H11NO4 => AC + H + hcys  (cytosol)

213. RXN00928
   SAM + hcys => H + MET + SAH  (cytosol)

214. RXN01097
   a_5mTHF + hcys => H + MET + THF  (cytosol)

215. RXN01557
   ATP + GLU + THF <=> ADP + H + Phosphate + THFglu  (cytosol)

216. RXNSmMol
   0.163 CoA [cytosol] + 0.159 FAD [cytosol] + 0.168 NADP [cytosol] + 0.188 NAD [cytosol] + 0.281 THF [cytosol] + 0.274 FMN C17H19N4O9P [cytosol] + 0.147 Heme A C49H55FeN4O6 [mitochondrion] + 0.146 Ubiquinone 6 C39H58O4 [mitochondrion] => COF [cell]

217. RXN01113
   hcys + 5 Methyltetrahydropteroyltri L glutamate C25H36N8O12 => MET + Tetrahydropteroyltri L glutamate C24H34N8O12  (cytosol)

218. RXN01095
   CYS + O Acetyl L homoserine C6H11NO4 => AC + H + cyst  (cytosol)

219. RXN00534
   H2O + cyst => NH4 + PYR + hcys  (cytosol)

220. RXN00006
   LAC + NAD <=> H + NADH + PYR  (cytosol)

221. RXN00244c
   H + PYR + a_2obut => CO2 + a_2ahbut  (cytosol)

222. RXN01036c
   H + NADPH + a_2ahbut => NADP + a_23dhmp  (cytosol)

223. RXN00575c
   a_23dhmp => H2O + a_3mop  (cytosol)

224. RXN01000
   AKG + ILE <=> GLU + a_3mop  (cytosol)

225. RXN00835
   ATP + GLU + NH4 => ADP + GLN + H + Phosphate  (cytosol)

226. RXN00139
   CHOR + GLN => GLU + adcho  (cytosol)

227. RXN00843
   ATP + GLU => ADP + L-Glutamate 5-phosphate  (cytosol)

228. RXN00793
   H + NADPH + L-Glutamate 5-phosphate => NADP + Phosphate + L-Glutamate 5-semialdehyde  (cytosol)

229. RXN00791
   L-Glutamate 5-semialdehyde <=> H2O + H + a_1pyr5c  (cytosol)

230. RXN01272
   2 H + NADPH + a_1pyr5c => NADP + PRO  (cytosol)

231. RXN00004
   ORN <=> NH4 + PRO  (cytosol)

232. RXN01401
   <=> H + PRO  (cytosol)

233. RXN01403
   ATP + PRO + trnaPRO => AMP + PPi + L-Prolyl-tRNA(Pro)  (cytosol)

234. RXN00844
   ATP + CYS + GLU => ADP + H + Phosphate + Gamma-L-Glutamyl-L-cysteine  (cytosol)

235. RXN00846
   GLU + H2O + NAD => AKG + H + NADH + NH4  (cytosol)

236. RXN00325
   AKG <=> MAL  (cytosol)

237. RXN00081
   MAL + NAD => CO2 + NADH + PYR  (cytosol)

238. RXN00248c
   H + 2 PYR => CO2 + alac_S  (cytosol)

239. RXN01035c
   H + NADPH + alac_S => NADP + a_23dhmb  (cytosol)

240. RXN00574c
   a_23dhmb => H2O + a_3mob  (cytosol)

241. RXN01032
   ACCoA + H2O + a_3mob => CoA + H + a_3c3hmp  (cytosol)

242. RXN01031
   H2O + a_2ippm <=> a_3c3hmp  (cytosol)

243. RXN01667
   AKG + VAL <=> GLU + a_3mob  (cytosol)

244. RXN00857
   <=> GLU + H  (cytosol)

245. RXN00861
   ATP + GLU + TRNA (Glu) => AMP + PPi + L-Glutamyl-tRNA(Glu)  (cytosol)

246. RXN00977
   GLU + 3-(Imidazol-4-yl)-2-oxopropyl phosphate => AKG + L-Histidinol phosphate  (cytosol)

247. RXN00327
   <=> AKG + H  (cytosol)

248. RXN00643
   AKG + L erythro 4 Hydroxyglutamate C5H8NO5 => GLU + a_4H2Oglt  (cytosol)

249. RXN01044
   AKG + LEU <=> GLU + a_4mop  (cytosol)

250. RXN01254
   GLU + 2-Oxo-3-hydroxy-4-phosphobutanoate <=> AKG + O-Phospho-4-hydroxy-L-threonine  (cytosol)

251. RXN00847
   AKG + H + NADPH + NH4 => GLU + H2O + NADP  (cytosol)

252. RXN01327
   AKG + PHE <=> GLU + PHPYR  (cytosol)

253. RXN01413
   GLU + a_3php => AKG + pSER  (cytosol)

254. RXN00854
   AKG + GLN + H + NADH => 2 GLU + NAD  (cytosol)

255. RXN01490
   GLU + H + L2aADP6sa + NADPH <=> H2O + NADP + saccrp  (cytosol)

256. RXN01491
   H2O + NAD + saccrp <=> AKG + H + LYS + NADH  (cytosol)

257. RXN01264
   AKG + ORN => GLU + L-Glutamate 5-semialdehyde  (cytosol)

258. RXN01617
   AKG + TRP <=> GLU + INDPYR  (cytosol)

259. RXN01628
   GLU + a_34hpp => AKG + TYR  (cytosol)

260. RXN01553
   AKG + O2 + Taurine C2H7NO3S => CO2 + H + SO3 + SUCC + Aminoacetaldehyde  (cytosol)

261. RXN01549
   3 H2O + H2S + 3 NADP <=> 5 H + 3 NADPH + SO3  (cytosol)

262. RXN01521
   H2O + O-Succinyl-L-homoserine <=> H + NH4 + SUCC + a_2obut  (cytosol)

263. RXN01540
   <=> H + SUCC  (cytosol)

264. RXN00015
   ACP2C + H2O <=> NH4 + a_2obut  (cytosol)

265. RXN01622
   TYR + a_10fTHF => H + N Formyl L tyrosine C10H10NO4 + THF  (cytosol)

266. RXN01625
   <=> H + TYR  (cytosol)

267. RXN01631
   ATP + TYR + TRNA(Tyr) => AMP + PPi + L-Tyrosyl-tRNA(Tyr)  (cytosol)

268. RXN01646
   GLU + a_2kmb => AKG + MET  (cytosol)

269. RXN01063
   <=> H + LYS  (cytosol)

270. RXN01065
   ATP + LYS + TRNA(Lys) => AMP + PPi + L-Lysine-tRNA (Lys)  (cytosol)

271. RXN01414
   H2O + pSER => Phosphate + SER  (cytosol)

272. RXN01061
   NADP + SER <=> H + NADPH + a_2amsa  (cytosol)

273. RXN01506
   ACCoA + SER => ACSER + CoA  (cytosol)

274. RXN00531
   ACSER + H2S => AC + CYS + H  (cytosol)

275. RXN00533
   <=> CYS + H  (cytosol)

276. RXN00536
   ATP + CYS + TRNA(Cys) => AMP + PPi + L-Cysteinyl-tRNA(Cys)  (cytosol)

277. RXN01379
   CTP + CYS + a_4ppan => CMP + H + PPi + a_4ppcys  (cytosol)

278. RXN01376
   H + a_4ppcys => CO2 + Pantetheine 4'-phosphate  (cytosol)

279. RXN01422
   ATP + H + Pantetheine 4'-phosphate => PPi + dpCoA  (cytosol)

280. RXN00613
   ATP + dpCoA => ADP + CoA + H  (cytosol)

281. RXN01520
   CYS + O-Succinyl-L-homoserine => H + SUCC + cyst  (cytosol)

282. RXN01584
   CYS + GLY + H + O Acetyl L homoserine C6H11NO4 + xu5pD => AC + CO2 + 3 H2O + NH4 + PYR + a_4abut + a_4mpetz  (cytosol)

283. RXN01285
   ATP + HCO3 + PYR => ADP + H + OAA + Phosphate  (cytosol)

284. RXN01598
   H + a_2mahmp + a_4mpetz => PPi + Thiamin monophosphate  (cytosol)

285. RXN01597
   ATP + Thiamin monophosphate <=> ADP + Thiamine diphosphate  (cytosol)

286. RXN01594
   ATP + Thiamine diphosphate => ADP + Thiamin triphosphate C12H16N4O10P3S  (cytosol)

287. RXN01585
   CYS + GLY + H + R5P + O Acetyl L homoserine C6H11NO4 => AC + CO2 + 3 H2O + NH4 + PYR + a_4abut + a_4mpetz  (cytosol)

288. RXN01508
   SER => NH4 + PYR  (cytosol)

289. RXN01511
   <=> H + SER  (cytosol)

290. RXN01512
   ATP + SER + trnaSER => AMP + PPi + SERtrna  (cytosol)

291. RXN01613
   SER + a_3ig3p => G3P + H2O + TRP  (cytosol)

292. RXN00740
   D-Fructose 1,6-bisphosphate <=> DHAP + G3P  (cytosol)

293. RXN00742
   D-Fructose 1-phosphate <=> DHAP + D-Glyceraldehyde  (cytosol)

294. RXN00744
   Sedoheptulose 1,7-bisphosphate <=> DHAP + E4P  (cytosol)

295. RXN00786
   DHAP + H + NADH => GL3P + NAD  (cytosol)

296. RXN01112
   DHAP => Phosphate + Methylglyoxal  (cytosol)

297. RXN01454
   DHAP + IMASP => 2 H2O + Phosphate + Quinolinate  (cytosol)

298. RXN01599
   DHAP <=> G3P  (cytosol)

299. RXN00809
   G3P + NAD + Phosphate <=> H + NADH + a_13dpg  (cytosol)

300. RXN00615
   a_13dpg <=> H + a_23dpg  (cytosol)

301. RXN01313
   ADP + a_13dpg <=> ATP + a_3pg  (cytosol)

302. RXN01311
   NAD + a_3pg => H + NADH + a_3php  (cytosol)

303. RXN01317
   a_3pg <=> a_2pg  (cytosol)

304. RXN00645
   a_2pg <=> H2O + PEP  (cytosol)

305. RXN00565
   E4P + H2O + PEP => Phosphate + a_2dda7p  (cytosol)

306. RXN00590
   a_2dda7p => Phosphate + a_3dhq  (cytosol)

307. RXN00591
   a_3dhq => H2O + a_3dhsk  (cytosol)

308. RXN01518
   H + NADPH + a_3dhsk => NADP + Shikimate  (cytosol)

309. RXN01519
   ATP + Shikimate => ADP + H + Shikimate 5-phosphate  (cytosol)

310. RXN01407
   PEP + Shikimate 5-phosphate => Phosphate + a_3psme  (cytosol)

311. RXN00493
   a_3psme => CHOR + Phosphate  (cytosol)

312. RXN00379
   CHOR + GLN => GLU + H + PYR + Anthranilate  (cytosol)

313. RXN00377
   Anthranilate + 5-Phospho-alpha-D-ribose 1-diphosphate => PPi + N-(5-Phospho-D-ribosyl)anthranilate  (cytosol)

314. RXN01390
   N-(5-Phospho-D-ribosyl)anthranilate => a_2cpr5p  (cytosol)

315. RXN00996
   H + a_2cpr5p => CO2 + H2O + a_3ig3p  (cytosol)

316. RXN00488
   CHOR => Prephenate  (cytosol)

317. RXN01380
   NAD + Prephenate => CO2 + NADH + a_34hpp  (cytosol)

318. RXN00187
   O2 + a_34hpp => CO2 + Homogentisate C8H7O4  (cytosol)

319. RXN00942
   O2 + Homogentisate C8H7O4 => H + a_4mlacac  (cytosol)

320. RXN01067
   a_4mlacac => a_4fumacac  (cytosol)

321. RXN00778
   H2O + a_4fumacac => FUM + H + Acetoacetate  (cytosol)

322. RXN00305
   N6-(1,2-Dicarboxyethyl)-AMP <=> AMP + FUM  (cytosol)

323. RXN00307
   saicar <=> FUM + 5-Amino-1-(5-Phospho-D-ribosyl)imidazole-4-carboxamide  (cytosol)

324. RXN00393
   N(omega)-(L-Arginino)succinate <=> ARG + FUM  (cytosol)

325. RXN00391
   ARG + H2O => ORN + Urea CH4N2O  (cytosol)

326. RXN01245
   ORN + Carbamoyl phosphate => H + Phosphate + citr  (cytosol)

327. RXN00394
   ASP + ATP + citr <=> AMP + H + PPi + N(omega)-(L-Arginino)succinate  (cytosol)

328. RXN01260
   H + ORN => CO2 + Putrescine  (cytosol)

329. RXN01528
   S-Adenosylmethioninamine + Putrescine => H + a_5mta + Spermidine  (cytosol)

330. RXN01155
   Phosphate + a_5mta => a_5mdr1p + Adenine  (cytosol)

331. RXN01170
   a_5mdr1p <=> a_5mdru1p  (cytosol)

332. RXN01089
   a_5mdru1p => H2O + 2,3-diketo-5-methylthio-1-phosphopentane  (cytosol)

333. RXN00596
   3 H2O + 2,3-diketo-5-methylthio-1-phosphopentane => FORM + 6 H + Phosphate + a_2kmb  (cytosol)

334. RXN00277
   H2O + H + Adenine => NH4 + Hypoxanthine  (cytosol)

335. RXN00979
   <=> H + Hypoxanthine  (cytosol)

336. RXN00980
   Hypoxanthine + 5-Phospho-alpha-D-ribose 1-diphosphate => IMP + PPi  (cytosol)

337. RXN00309
   ASP + GTP + IMP => GDP + 2 H + Phosphate + N6-(1,2-Dicarboxyethyl)-AMP  (cytosol)

338. RXN01006
   H2O + IMP <=> faicar  (cytosol)

339. RXN01007
   H2O + IMP + NAD => H + NADH + Xanthosine 5'-phosphate  (cytosol)

340. RXN00028
   H2O + P1,P4-Bis(5-xanthosyl)tetraphosphate <=> Xanthosine 5'-phosphate + XTP  (cytosol)

341. RXN00880
   ATP + GLN + H2O + Xanthosine 5'-phosphate => AMP + GLU + GMP + 2 H + PPi  (cytosol)

342. RXN00062
   H2O + P1,P4-Bis(5'-guanosyl) tetraphosphate <=> GMP + GTP  (cytosol)

343. RXN00828
   ATP + GMP <=> ADP + GDP  (cytosol)

344. RXN00830
   GMP + dATP <=> GDP + dADP  (cytosol)

345. RXN00547
   ATP + DAMP C10H12N5O6P <=> ADP + dADP  (cytosol)

346. RXN01199
   ATP + dADP <=> ADP + dATP  (cytosol)

347. RXN01228
   GMP + H2O => Phosphate + Guanosine  (cytosol)

348. RXN00883
   H2O + Guanosine => Guanine + ribD  (cytosol)

349. RXN00908
   H2O + H + Guanine => NH4 + Xanthine  (cytosol)

350. RXN01438
   Phosphate + Xanthosine <=> Alpha-D-Ribose 1-phosphate + Xanthine  (cytosol)

351. RXN01366
   Phosphate + N Ribosylnicotinamide C11H15N2O5 <=> H + Nicotinamide + Alpha-D-Ribose 1-phosphate  (cytosol)

352. RXN01214
   SAM + Nicotinamide => SAH + a_1mncam  (cytosol)

353. RXN01377
   Alpha-D-Ribose 1-phosphate <=> R5P  (cytosol)

354. RXN01404
   ATP + R5P <=> AMP + H + 5-Phospho-alpha-D-ribose 1-diphosphate  (cytosol)

355. RXN00301
   Adenine + 5-Phospho-alpha-D-ribose 1-diphosphate => AMP + PPi  (cytosol)

356. RXN00431
   ATP + 5-Phospho-alpha-D-ribose 1-diphosphate => PPi + prbATP  (cytosol)

357. RXN01396
   H2O + prbATP => H + PPi + 1-(5-Phosphoribosyl)-AMP  (cytosol)

358. RXN01392
   H2O + 1-(5-Phosphoribosyl)-AMP => 1-(5-Phosphoribosyl)-5-[(5-phosphoribosylamino)methylideneamino]imidazole-4-carboxamide  (cytosol)

359. RXN01399
   1-(5-Phosphoribosyl)-5-[(5-phosphoribosylamino)methylideneamino]imidazole-4-carboxamide => 5-[(5-phospho-1-deoxyribulos-1-ylamino)methylideneamino]-1-(5-phosphoribosyl)imidazole-4-carboxamide  (cytosol)

360. RXN00993
   GLN + 5-[(5-phospho-1-deoxyribulos-1-ylamino)methylideneamino]-1-(5-phosphoribosyl)imidazole-4-carboxamide => GLU + H + 5-Amino-1-(5-Phospho-D-ribosyl)imidazole-4-carboxamide + D-erythro-1-(Imidazol-4-yl)glycerol 3-phosphate  (cytosol)

361. RXN00994
   D-erythro-1-(Imidazol-4-yl)glycerol 3-phosphate => H2O + 3-(Imidazol-4-yl)-2-oxopropyl phosphate  (cytosol)

362. RXN00853
   GLN + H2O + 5-Phospho-alpha-D-ribose 1-diphosphate => GLU + PPi + 5-Phospho-beta-D-ribosylamine  (cytosol)

363. RXN01389
   ATP + GLY + 5-Phospho-beta-D-ribosylamine <=> ADP + H + Phosphate + N1-(5-Phospho-D-ribosyl)glycinamide  (cytosol)

364. RXN00909
   Guanine + 5-Phospho-alpha-D-ribose 1-diphosphate => GMP + PPi  (cytosol)

365. RXN01267
   PPi + Orotidine 5'-phosphate <=> Orotate C5H3N2O4 + 5-Phospho-alpha-D-ribose 1-diphosphate  (cytosol)

366. RXN01652
   5-Phospho-alpha-D-ribose 1-diphosphate + Uracil => PPi + UMP  (cytosol)

367. RXN01219
   H2O + UMP => Phosphate + Uridine  (cytosol)

368. RXN01447
   Phosphate + Uridine <=> Alpha-D-Ribose 1-phosphate + Uracil  (cytosol)

369. RXN01426
   Phosphate + Adenosine <=> Adenine + Alpha-D-Ribose 1-phosphate  (cytosol)

370. RXN01428
   Phosphate + dad <=> a_2dr1p + Adenine  (cytosol)

371. RXN00633
   Phosphate + Deoxyuridine <=> a_2dr1p + Uracil  (cytosol)

372. RXN01432
   Phosphate + Deoxyguanosine <=> a_2dr1p + Guanine  (cytosol)

373. RXN01436
   Phosphate + Deoxyinosine <=> a_2dr1p + Hypoxanthine  (cytosol)

374. RXN01592
   Phosphate + Thymidine C10H14N2O5 <=> a_2dr1p + Thymine C5H6N2O2  (cytosol)

375. RXN01583
   Thymine C5H6N2O2 <=> H  (cytosol)

376. RXN01434
   Phosphate + Inosine <=> Hypoxanthine + Alpha-D-Ribose 1-phosphate  (cytosol)

377. RXN01430
   Phosphate + Guanosine <=> Guanine + Alpha-D-Ribose 1-phosphate  (cytosol)

378. RXN00912
   <=> H + Guanine  (cytosol)

379. RXN01679
   R5P + Uracil <=> H2O + Pseudouridine 5 phosphate C9H11N2O9P  (cytosol)

380. RXN01658
   ATP + Uridine => ADP + H + UMP  (cytosol)

381. RXN01643
   ATP + UMP <=> ADP + UDP  (cytosol)

382. RXN01660
   GTP + Uridine => GDP + H + UMP  (cytosol)

383. RXN01673
   5-Phospho-alpha-D-ribose 1-diphosphate + Xanthine => PPi + Xanthosine 5'-phosphate  (cytosol)

384. RXN01216
   H2O + Xanthosine 5'-phosphate => Phosphate + Xanthosine  (cytosol)

385. RXN00134
   H2O + Xanthosine => ribD + Xanthine  (cytosol)

386. RXN00621
   ATP + ribD => ADP + H + a_2dr5p  (cytosol)

387. RXN01468
   ATP + ribD => ADP + H + R5P  (cytosol)

388. RXN01489
   R5P <=> ru5pD  (cytosol)

389. RXN00554
   ru5pD => FORM + H + 3,4-dihydroxy-2-butanone 4-phosphate  (cytosol)

390. RXN01461
   a_4r5au + 3,4-dihydroxy-2-butanone 4-phosphate => 2 H2O + Phosphate + 6,7-Dimethyl-8-(1-D-ribityl)lumazine  (cytosol)

391. RXN01463
   2 6,7-Dimethyl-8-(1-D-ribityl)lumazine => a_4r5au + Riboflavin C17H20N4O6  (cytosol)

392. RXN01458
   ATP + Riboflavin C17H20N4O6 => ADP + H + FMN C17H19N4O9P  (cytosol)

393. RXN00760
   ATP + H + FMN C17H19N4O9P => FAD + PPi  (cytosol)

394. RXN00762
   H + NADPH + FMN C17H19N4O9P => NADP + Reduced FMN  (cytosol)

395. RXN01487
   ru5pD <=> xu5pD  (cytosol)

396. RXN01586
   R5P + xu5pD <=> G3P + Sedoheptulose 7-phosphate  (cytosol)

397. RXN01552
   G3P + Sedoheptulose 7-phosphate <=> E4P + F6P  (cytosol)

398. RXN01588
   E4P + xu5pD <=> F6P + G3P  (cytosol)

399. RXN00799
   G6P_B <=> F6P  (cytosol)

400. RXN00824
   F6P + GLN => GLU + D-Glucosamine 6-phosphate  (cytosol)

401. RXN00795
   H2O + D-Glucosamine 6-phosphate => F6P + NH4  (cytosol)

402. RXN01075
   D-Mannose 6-phosphate <=> F6P  (cytosol)

403. RXN01305
   ATP + F6P => ADP + H + D-Fructose 1,6-bisphosphate  (cytosol)

404. RXN00746
   H2O + D-Fructose 1,6-bisphosphate => F6P + Phosphate  (cytosol)

405. RXN01308
   ATP + F6P => ADP + H + D Fructose 2 6 bisphosphate C6H10O12P2  (cytosol)

406. RXN00747
   H2O + D Fructose 2 6 bisphosphate C6H10O12P2 => F6P + Phosphate  (cytosol)

407. RXN01312
   G6P <=> F6P  (cytosol)

408. RXN01309
   D-Glucosamine 1-phosphate <=> D-Glucosamine 6-phosphate  (cytosol)